One subsystem of iSSON_1240 (pascalaldo/bigg_models_data), a genome-scale metabolic model of an organism or community that the file does not name: 8 reactions.

- H+ [periplasm] + Cyanate [periplasm] => Cyanate [cytosol] + H+ [cytosol]. Cyanate transport via proton symport (periplasm), no gene assigned.
- H+ [periplasm] + L-Xylulose [periplasm] => L-Xylulose [cytosol] + H+ [cytosol]. L-xylulose transport in via proton symport (periplasm), no gene assigned.
- D-Allose [periplasm] + ATP [cytosol] + H2O [cytosol] => Phosphate [cytosol] + H+ [cytosol] + D-Allose [cytosol] + ADP [cytosol]. D-allose transport via ABC system (periplasm), no gene assigned.
- H+ [periplasm] + Xanthosine [periplasm] <=> Xanthosine [cytosol] + H+ [cytosol]. Xanthosine transport via proton symport (periplasm), no gene assigned.
- H+ [periplasm] + Uridine [periplasm] <=> Uridine [cytosol] + H+ [cytosol]. uridine transport in via proton symport; reversible (periplasm), no gene assigned.
- S-Methyl-L-methionine [periplasm] + H+ [periplasm] => H+ [cytosol] + S-Methyl-L-methionine [cytosol]. S-methylmethionine permease (periplasm), no gene assigned.
- H+ [periplasm] + Cytidine [periplasm] <=> Cytidine [cytosol] + H+ [cytosol]. cytidine transport in via proton symport; reversible (periplasm), no gene assigned.
- H+ [periplasm] + Cytosine [periplasm] => H+ [cytosol] + Cytosine [cytosol]. cytosine transport in via proton symport (periplasm), no gene assigned.

Subsystem: Inner Membrane